One subsystem of Path2Models BMID000000141624, a genome-scale metabolic model of Caldivirga maquilingensis (strain ATCC 700844 / DSM 13496 / JCM 10307 / IC-167): 33 reactions and 50 genes.
The model assigns no subsystems; reactions are grouped by the KEGG pathway of their KEGG reaction, so a group may be only a fragment of its pathway. Arrows are two-way because the pipeline did not curate directions.

1. Succinate:CoA ligase (ADP-forming), EC 6.2.1.4, 6.2.1.5
   ADP + phosphate + succinyl-CoA(5-) <=> CoA + succinate(2-) + ATP  (intracellular)
   Genes: sucC [Cmaq_1220] or sucD [Cmaq_1221]
   KEGG R00405

2. Succinate:(acceptor) oxidoreductase, EC 1.3.5.1, 1.3.99.1
   H(+) + succinate(2-) + FAD <=> H(+) + FADH2 + fumarate(2-)  (intracellular)
   Genes: CMAQ_RS06960 [Cmaq_1355] or CMAQ_RS06965 [Cmaq_1356] or CMAQ_RS06970 [Cmaq_1357] or CMAQ_RS09625 [Cmaq_1869]
   KEGG R00408

3. (S)-malate hydro-lyase (fumarate-forming), EC 4.2.1.2
   H2O + fumarate(2-) <=> (S)-malate  (intracellular)
   Genes: CMAQ_RS04755 [Cmaq_0931] or CMAQ_RS08115 [Cmaq_1579] or CMAQ_RS08315 [Cmaq_1616] or MetaCyc_GH9M_952_MONOMER or MetaCyc_GH9M_1616_MONOMER
   KEGG R01082

4. (S)-malate:NAD+ oxidoreductase, EC 1.1.1.299, 1.1.1.37, 1.1.1.38
   H(+) + NADH(2-) + oxaloacetate <=> NAD(+) + (S)-malate  (intracellular)
   Genes: CMAQ_RS08605 [Cmaq_1675] or MetaCyc_GH9M_1661_MONOMER
   KEGG R00342

5. succinyl-CoA:malate CoA-transferase, EC 2.8.3.-
   succinyl-CoA(5-) + (S)-malate <=> (S)-malyl-CoA + succinate(2-)  (intracellular)
   Genes: sucC [Cmaq_1220] or sucD [Cmaq_1221]
   KEGG R00406

6. (S)-3-Hydroxybutanoyl-CoA:NAD+ oxidoreductase, EC 1.1.1.157, 1.1.1.211, 1.1.1.35
   H(+) + NADH(2-) + acetoacetyl-CoA(4-) <=> (S)-3-hydroxybutanoyl-CoA(4-) + NAD(+)  (intracellular)
   Genes: CMAQ_RS01720 [Cmaq_0337]
   KEGG R01975

7. (S)-3-Hydroxybutanoyl-CoA hydro-lyase, EC 4.2.1.-, 4.2.1.116, 4.2.1.17, 4.2.1.55
   H2O + crotonoyl-CoA(4-) <=> (S)-3-hydroxybutanoyl-CoA(4-)  (intracellular)
   Genes: CMAQ_RS01720 [Cmaq_0337] or MetaCyc_GH9M_1956_MONOMER
   KEGG R03026

8. 5-methyltetrahydrofolate:NAD+ oxidoreductase, EC 1.5.1.20
   H(+) + NADH(2-) + (6R)-5,10-methylenetetrahydrofolate <=> 5-methyltetrahydrofolate(2-) + NAD(+)  (intracellular)
   KEGG R07168

9. isocitrate hydro-lyase (cis-aconitate-forming), EC 4.2.1.3
   H2O + cis-aconitate(3-) <=> isocitrate(3-)  (intracellular)
   Genes: acnA [Cmaq_0626]
   KEGG R01900

10. Isocitrate:NADP+ oxidoreductase (decarboxylating), EC 1.1.1.42
   CO(2) + 2-oxoglutarate + NADPH <=> NADP(+) + isocitrate(3-)  (intracellular)
   Genes: CMAQ_RS08940 [Cmaq_1738]
   KEGG R00267

11. succinate-semialdehyde:NADP+ oxidoreductase (CoA-acylating), EC 1.2.1.76
   H(+) + NADPH + succinyl-CoA(5-) <=> CoA + 4-oxobutanoate + NADP(+)  (intracellular)
   Genes: CMAQ_RS00375 [Cmaq_0073]
   KEGG R09280

12. propanoyl-CoA:NADP+ 2-oxidoreductase, EC 1.3.1.-, 1.3.1.84
   H(+) + NADPH + acryloyl-CoA(4-) <=> NADP(+) + propionyl-CoA(4-)  (intracellular)
   Genes: CMAQ_RS08310 [Cmaq_1615]
   KEGG R00919

13. formate:NADP+ oxidoreductase, EC 1.2.1.2, 1.2.1.43
   formate + NADP(+) <=> CO(2) + NADPH  (intracellular)
   KEGG R00134

14. pyruvate:ferredoxin 2-oxidoreductase (CoA-acetylating), EC 1.2.7.-, 1.2.7.1
   H(+) + CO(2) + reduced ferredoxin + acetyl-CoA(4-) <=> CoA + oxidized ferredoxin + pyruvate  (intracellular)
   Genes: CMAQ_RS08795 [Cmaq_1710] or CMAQ_RS08800 [Cmaq_1711] or CMAQ_RS08805 [Cmaq_1712] or CMAQ_RS08810 [Cmaq_1713] or porB [Cmaq_1860] or CMAQ_RS09585 [Cmaq_1861] or CMAQ_RS09590 [Cmaq_1862] or CMAQ_RS09595 [Cmaq_1863] or CMAQ_RS01275 [Cmaq_0249] or MetaCyc_GH9M_1749_MONOMER or MetaCyc_GH9M_1750_MONOMER or MetaCyc_GH9M_1904_MONOMER or MetaCyc_GH9M_1905_MONOMER
   KEGG R01196

15. 2-oxoglutarate:ferredoxin oxidoreductase (decarboxylating), EC 1.2.7.3
   2 H(+) + CO(2) + 2 reduced ferredoxin + succinyl-CoA(5-) <=> CoA + 2 oxidized ferredoxin + 2-oxoglutarate  (intracellular)
   Genes: CMAQ_RS04010 [Cmaq_0785] or CMAQ_RS05480 [Cmaq_1071] or CMAQ_RS05485 [Cmaq_1072] or CMAQ_RS01275 [Cmaq_0249]
   KEGG R01197

16. ATP:pyruvate,phosphate phosphotransferase, EC 2.7.9.1
   pyruvate + ATP + phosphate <=> H(+) + diphosphate(3-) + AMP + phosphoenolpyruvate  (intracellular)
   Genes: ppdK [Cmaq_0499] or MetaCyc_GH9M_511_MONOMER
   KEGG R00206

17. phosphate:oxaloacetate carboxy-lyase (adding phosphate;phosphoenolpyruvate-forming), EC 4.1.1.31
   H(+) + oxaloacetate + phosphate <=> CO(2) + H2O + phosphoenolpyruvate  (intracellular)
   Genes: ppcA [Cmaq_1916] or CMAQ_RS03640 [Cmaq_0716]
   KEGG R00345

18. ATP:pyruvate,water phosphotransferase, EC 2.7.9.2
   H2O + pyruvate + ATP <=> 2 H(+) + AMP + phosphoenolpyruvate + phosphate  (intracellular)
   Genes: pyk [Cmaq_0580] or MetaCyc_GH9M_511_MONOMER
   KEGG R00199

19. Acetate:CoA ligase (AMP-forming), EC 6.2.1.1
   diphosphate(3-) + AMP + acetyl-CoA(4-) <=> CoA + acetate + ATP  (intracellular)
   Genes: acs [Cmaq_0256] or MetaCyc_GH9M_262_MONOMER
   KEGG R00235

20. 4-hydroxybutyrate:CoA ligase (AMP-forming), EC 6.2.1.-
   diphosphate(3-) + AMP + 4-hydroxybutyryl-CoA(4-) <=> CoA + ATP + 4-hydroxybutyrate  (intracellular)
   KEGG R09279

21. R09281, EC 1.1.1.-, 1.1.1.19, 1.1.1.n11, 1.2.1.-
   H(+) + 4-oxobutanoate + NADPH <=> NADP(+) + 4-hydroxybutyrate  (intracellular)
   Genes: MetaCyc_GH9M_1759_MONOMER
   KEGG R09281

22. 3-hydroxypropionate:NADP+ oxidoreductase, EC 1.1.1.-, 1.1.1.298
   H(+) + 3-oxopropanoate + NADPH <=> NADP(+) + 3-hydroxypropanoate  (intracellular)
   Genes: MetaCyc_GH9M_1422_MONOMER
   KEGG R09289

23. 3-hydroxypropionate:CoA ligase (AMP-forming), EC 6.2.1.36
   diphosphate(3-) + 3-hydroxypropanoyl-CoA(4-) + AMP <=> CoA + ATP + 3-hydroxypropanoate  (intracellular)
   Genes: MetaCyc_GH9M_262_MONOMER
   KEGG R09286

24. 5,10-methylenetetrahydrofolate:NADP+ oxidoreductase, EC 1.5.1.5
   (6R)-5,10-methylenetetrahydrofolate + NADP(+) <=> (6R)-5,10-methenyltetrahydrofolate + NADPH  (intracellular)
   KEGG R01220

25. 5,10-Methenyltetrahydrofolate 5-hydrolase (decyclizing), EC 3.5.4.9, 6.3.4.3
   H2O + (6R)-5,10-methenyltetrahydrofolate <=> H(+) + 10-formyltetrahydrofolate(2-)  (intracellular)
   KEGG R01655

26. Formate:tetrahydrofolate ligase (ADP-forming), EC 3.5.4.9, 6.3.4.3
   ATP + formate + (6S)-5,6,7,8-tetrahydrofolate <=> 10-formyltetrahydrofolate(2-) + ADP + phosphate  (intracellular)
   Genes: purT [Cmaq_0660]
   KEGG R00943

27. Pyruvate:carbon-dioxide ligase (ADP-forming), EC 6.4.1.1
   pyruvate + ATP + bicarbonate <=> H(+) + oxaloacetate + ADP + phosphate  (intracellular)
   KEGG R00344

28. acetyl-CoA:oxaloacetate C-acetyltransferase [(pro-S)-carboxymethyl-forming, ADP-phosphorylating], EC 2.3.3.8, 4.1.3.6
   CoA + citrate + ATP <=> acetyl-CoA(4-) + oxaloacetate + ADP + phosphate  (intracellular)
   Genes: CMAQ_RS01570 [Cmaq_0306]
   KEGG R00352

29. Acetyl-CoA:acetyl-CoA C-acetyltransferase, EC 2.3.1.16, 2.3.1.9
   CoA + acetoacetyl-CoA(4-) <=> 2 acetyl-CoA(4-)  (intracellular)
   Genes: CMAQ_RS06385 [Cmaq_1242] or CMAQ_RS09980 [Cmaq_1941]
   KEGG R00238

30. citrate hydro-lyase (cis-aconitate-forming), EC 4.2.1.3, 4.2.1.4
   H2O + cis-aconitate(3-) <=> citrate  (intracellular)
   Genes: acnA [Cmaq_0626] or MetaCyc_GH9M_641_MONOMER
   KEGG R01325

31. Vinylacetyl-CoA delta3-delta2-isomerase, EC 5.3.3.3
   crotonoyl-CoA(4-) <=> vinylacetyl-CoA(4-)  (intracellular)
   KEGG R03031

32. 4-hydroxybutanoyl-CoA hydro-lyase, EC 4.2.1.120
   H2O + vinylacetyl-CoA(4-) <=> 4-hydroxybutyryl-CoA(4-)  (intracellular)
   KEGG R05337

33. 3-Hydroxypropionyl-CoA hydro-lyase, EC 4.2.1.116, 4.2.1.17
   H2O + acryloyl-CoA(4-) <=> 3-hydroxypropanoyl-CoA(4-)  (intracellular)
   Genes: MetaCyc_GH9M_345_MONOMER
   KEGG R03045

Subsystem: Carbon fixation pathways in prokaryotes